ZS_bin_21_pep (JianfengLiu1/Biohydrogen_GEMs_iMeta): Folate Metabolism
Organism: an organism or community that the file does not name
12 reactions and 6 genes.
The model file names no subsystems; reactions are grouped by the subsystem or pathway that their identifiers have in BiGG, VMH, KEGG or MetaCyc, so a group may be only a fragment of its pathway.

1. Folate reductase (FOLR2), EC 1.5.1.3
   Folate + Nicotinamide adenine dinucleotide phosphate - reduced + H+ → 7,8-Dihydrofolate + Nicotinamide adenine dinucleotide phosphate  (cytosol)
   Genes: ZS_bin_21_GM000017
   Rhea 31103, 31104; KEGG R02236; MetaNetX MNXR97400

2. 2-amino-4-hydroxy-6-hydroxymethyldihydropteridine diphosphokinase (HPPK)
   2 Amino 4 hydroxy 6 hydroxymethyl 7 8 dihydropteridine + ATP → 2 Amino 4 hydroxy 6 hydroxymethyl 7 8 dihydropteridine diphosphate + AMP + H+  (cytosol)
   Genes: ZS_bin_21_GM000936
   MetaNetX MNXR138523

3. Dihydropteroate synthase (FOLD3), EC 2.5.1.15
   2 Amino 4 hydroxy 6 hydroxymethyl 7 8 dihydropteridine diphosphate + 4-Aminobenzoate → Dihydropteroate + Diphosphate  (cytosol)
   Genes: ZS_bin_21_GM000938
   MetaNetX MNXR143108

4. Methylenetetrahydrofolate dehydrogenase (NADP) (MTHFD), EC 1.5.1.5
   5,10-Methylenetetrahydrofolate + Nicotinamide adenine dinucleotide phosphate ⇌ 5,10-Methenyltetrahydrofolate + Nicotinamide adenine dinucleotide phosphate - reduced  (cytosol)
   Genes: ZS_bin_21_GM000721
   Rhea 22812, 22813; KEGG R01220; MetaNetX MNXR101749

5. Methenyltetrahydrofolate cyclohydrolase (MTHFC), EC 1.5.1.15, 3.5.4.9
   H2O + 5,10-Methenyltetrahydrofolate ⇌ 10-Formyltetrahydrofolate + H+  (cytosol)
   Genes: ZS_bin_21_GM000721
   Rhea 23700, 23701; KEGG R01655; MetaNetX MNXR101748

6. Tetrahydrofolate aminomethyltransferase (THFAT), EC 2.1.2.10
   H2O + 5,10-Methenyltetrahydrofolate → 5-Formyltetrahydrofolate + H+  (cytosol)
   Genes: ZS_bin_21_GM000921
   Rhea 34767, 34768; KEGG R02300; MetaNetX MNXR99614

7. Aminomethyltransferase (FOMETRi), EC 2.1.2.10
   5-Formyltetrahydrofolate + H+ → H2O + 5,10-Methenyltetrahydrofolate  (cytosol)
   Rhea 34767, 34768; KEGG R02300; MetaNetX MNXR99614

8. 5-Formyltetrahydrofolate (GLUFT), EC 2.1.2.5
   5-Formyltetrahydrofolate + L-Glutamate → N-Formyl-L-glutamate + 5,6,7,8-Tetrahydrofolate  (cytosol)

9. Formate-tetrahydrofolate ligase (FTHFLi), EC 6.3.4.3
   ATP + Formate + 5,6,7,8-Tetrahydrofolate → 10-Formyltetrahydrofolate + ADP + Phosphate  (cytosol)
   Genes: ZS_bin_21_GM000638
   Rhea 20221, 20222; KEGG R00943; MetaNetX MNXR99672

10. Methylenetetrahydrofolate dehydrogenase  NAD (MTHFD2i), EC 1.5.1.15
   5,10-Methylenetetrahydrofolate + Nicotinamide adenine dinucleotide → 5,10-Methenyltetrahydrofolate + Nicotinamide adenine dinucleotide - reduced  (cytosol)
   Genes: ZS_bin_21_GM000721
   Rhea 22892, 22893; KEGG R01218; MetaNetX MNXR101750

11. 5,10-methylenetetrahydrofolate reductase (NADH) (MTHFR2), EC 1.5.1.20
   2 H+ + 5,10-Methylenetetrahydrofolate + Nicotinamide adenine dinucleotide - reduced → 5-Methyltetrahydrofolate + Nicotinamide adenine dinucleotide  (cytosol)
   Rhea http://identifiers.org/rhea/19821,http://identifiers.org/rhea/19822,http://identifiers.org/rhea/19823,http://identifiers.org/rhea/19824

12. 5 10 methylenetetrahydrofolatereductase  NADPH (MTHFR3), EC 1.5.1.20
   2 H+ + 5,10-Methylenetetrahydrofolate + Nicotinamide adenine dinucleotide phosphate - reduced → 5-Methyltetrahydrofolate + Nicotinamide adenine dinucleotide phosphate  (cytosol)
   Rhea http://identifiers.org/rhea/19817,http://identifiers.org/rhea/19818,http://identifiers.org/rhea/19819,http://identifiers.org/rhea/19820

Genes: ZS_bin_21_GM000938, ZS_bin_21_GM000017, ZS_bin_21_GM000638, ZS_bin_21_GM000936, ZS_bin_21_GM000721, ZS_bin_21_GM000921